One subsystem of EMBL GEMs Enterorhabdus caecimuris B7, a genome-scale metabolic model of Enterorhabdus caecimuris B7: 14 reactions and 1 gene.
The model file names no subsystems; reactions are grouped by the subsystem or pathway that their identifiers have in BiGG, VMH, KEGG or MetaCyc, so a group may be only a fragment of its pathway.

reaction | equation | compartment | EC | gene rule | PMID
3-deoxy -D-manno-octulosonic -acid 8-phosphate synthase | D-Arabinose 5-phosphate + H2O + Phosphoenolpyruvate → 3-Deoxy-D-manno-octulosonate 8-phosphate + Phosphate | cytosol | 2.5.1.55 | - | -
3-deoxy-manno-octulosonate-8-phosphatase | H2O + 3-Deoxy-D-manno-octulosonate 8-phosphate → 3-Deoxy-D-manno-2-octulosonate + Phosphate | cytosol | 3.1.3.45 | - | -
UDP-N-acetylglucosamine acyltransferase | (R)-3-Hydroxytetradecanoyl-[acyl-carrier protein] + UDP-N-acetyl-D-glucosamine ⇌ Acyl carrier protein + UDP-3-O-(3-hydroxytetradecanoyl)-N-acetylglucosamine | cytosol | 2.3.1.129 | - | -
UDP-3-O-acetylglucosamine deacetylase | H2O + UDP-3-O-(3-hydroxytetradecanoyl)-N-acetylglucosamine → Acetate + UDP-3-O-(3-hydroxytetradecanoyl)-D-glucosamine | cytosol | 3.5.1.108 | - | -
UDP-3-O-(3-hydroxymyristoyl)glucosamine acyltransferase | (R)-3-Hydroxytetradecanoyl-[acyl-carrier protein] + UDP-3-O-(3-hydroxytetradecanoyl)-D-glucosamine → Acyl carrier protein + H+ + UDP-2,3-bis(3-hydroxytetradecanoyl)glucosamine | cytosol | 2.3.1.191 | - | -
Lipid A disaccaride synthase | 2,3-Bis(3-hydroxytetradecanoyl)-beta-D-glucosaminyl 1-phosphate + UDP-2,3-bis(3-hydroxytetradecanoyl)glucosamine → H+ + Lipid A Disaccharide + UDP | cytosol | 2.4.1.182 | - | -
Tetraacyldisaccharide 4'kinase | ATP + Lipid A Disaccharide → ADP + H+ + 2,3,2'3'-Tetrakis(beta-hydroxymyristoyl)-D-glucosaminyl-1,6-beta-D-glucosamine 1,4'-bisphosphate | cytosol | 2.7.1.130 | - | -
3-deoxy-D-manno-octulosonic acid transferase | CMP-3-deoxy-D-manno-octulosonate + 2,3,2'3'-Tetrakis(beta-hydroxymyristoyl)-D-glucosaminyl-1,6-beta-D-glucosamine 1,4'-bisphosphate → CMP + H+ + KDO-lipid IV(A) | cytosol | 2.4.99.12 | - | -
3-deoxy-D-manno-octulosonic acid transferase | CMP-3-deoxy-D-manno-octulosonate + KDO-lipid IV(A) → CMP + H+ + KDO(2)-lipid IV(A) | cytosol | 2.4.99.13 | - | -
Endotoxin Synthesis (palmitoleoyl ACP) | Cis-hexadec-9-enoyl-[acyl-carrier protein] (n-C16:1) + KDO(2)-lipid IV(A) → Acyl carrier protein + KDO(2)-lipid IV(A) with palmitoleoyl | cytosol | - | - | -
Endotoxin Synthesis (myristoyl transferase) | KDO(2)-lipid IV(A) with palmitoleoyl + Myristoyl-ACP (n-C14:0ACP) → Acyl carrier protein + Cold adapted KDO(2)-lipid (A) | cytosol | - | - | -
Lipid (cold) A transport via ABC system (periplasm) | ATP [cytosol] + H2O [cytosol] + Cold adapted KDO(2)-lipid (A) [cytosol] → ADP [cytosol] + H+ [cytosol] + Phosphate [cytosol] + Cold adapted KDO(2)-lipid (A) [periplasm] | several | - | WP_031324931.1 | -
Cold lipid A transport via vector (periplasm to extracellular) | Cold adapted KDO(2)-lipid (A) [periplasm] → Cold adapted KDO(2)-lipid (A) [extracellular space] | several | - | - | -
UDP-sugar hydrolase | H2O + UDP-2,3-bis(3-hydroxytetradecanoyl)glucosamine → 2 H+ + 2,3-Bis(3-hydroxytetradecanoyl)-beta-D-glucosaminyl 1-phosphate + UMP | cytosol | 3.6.1.54 | - | -

Subsystem: Lipopolysaccharide Biosynthesis / Recycling